Organism: Saccharomyces cerevisiae
Category: Metabolite Pathway / Metabolic

Summary
The biosynthesis of cardiolipin (CL) begins in the endoplasmic reticulum. Glycerone phosphate interacts with an NADPH resulting in the release of NADP and glycerol 3-phosphate. Glycerol 3-phosphate reacts with glycerol-3-phosphate O-acyltransferase resulting in the release of 1-acyl-sn-glycerol 3-phosphate (lysophosphatidic acid or LysoPA). The resulting compound reacts with an acyl-CoA via lysophosphatidate acyltransferase, resulting in the release of a phosphatidic acid (PA or 1,2-diacyl-sn-glycerol 3-phosphate). Phosphatidic acid is transported to the mitochondrial outer membrane. Once in, it gets transported into the mitochondrial inner membrane. The phosphatidic acid reacts with cytidine triphosphate through a phosphatidate cytidyltransferase resulting in the release of a CDP-diacylglycerol (CDP-DG). The resulting compound reacts with a glycerol 3-phosphate through a CDP-diacylglycerol-glycerol-3-phosphate 3-phosphatidyltransferase resulting in the release of cytidine monophosphate and phosphatidylglycerophosphate (PGP). PGP reacts with phosphatidylglycerophosphatase GEP4 resulting in the release of phosphatidylglycerol (PG). PG reacts with a CDP-DG through a cardiolipin synthase resulting in the release of CL and cytidine monophosphate. Cardiolipin remodelling begins with the removal of an acyl chain to form 1-monolysocardiolipin (1-MLCL) via the lipase Cld1p. This is followed by the enzyme Taz1p transferring an acyl chain from a phospholipid (e.g. phosphatidylcholine) to reform cardiolipin.

Reactions and transport
1. Hydrogen Ion + Glycerone phosphate + NADPH => NADP + Glycerol 3-phosphate
2. (2E)-Hexadecenoyl-CoA + Glycerol 3-phosphate => Coenzyme A + 1-palmitoylglycerol 3-phosphate; catalysed by Glycerol-3-phosphate O-acyltransferase (GPT2, SCT1)
3. Palmityl-CoA + 1-palmitoylglycerol 3-phosphate => Coenzyme A + PA(14:0/16:1(11Z)); catalysed by oleoyl-CoA: lysophosphatidate acyltransferase (LOA1, ALE1, TGL4, SLC1, TGL5)
4. Transport: PA(14:0/16:1(11Z)) [Mitochondrial Outer Membrane] => PA(14:0/16:1(11Z)) [Inner Membrane]; transporter: Ups1/Mdm35p heterodimer (UPS1, MDM35)
5. Transport: PA(14:0/16:1(11Z)) [Endoplasmic Reticulum] => PA(14:0/16:1(11Z)) [Mitochondrial Outer Membrane]; transporter: ERMES COMPLEX (MMM1, MDM12, MDM10, MDM34)
6. PA(14:0/16:1(11Z)) + Cytidine triphosphate + Hydrogen Ion => CDP-DG(14:0/16:1(11Z)) + Pyrophosphate; catalysed by Phosphatidate cytidylyltransferase (CDS1, TAM41); EC 2.7.7.41
7. CDP-DG(14:0/16:1(11Z)) + Glycerol 3-phosphate => Cytidine monophosphate + Hydrogen Ion + PGP(14:0/16:1(11Z)); catalysed by CDP-diacylglycerol--glycerol-3-phosphate 3-phosphatidyltransferase (PGS1); EC 2.7.8.5
8. Water + PGP(14:0/16:1(11Z)) => PG(14:0/16:1(11Z)) + Phosphate; catalysed by Phosphatidylglycerophosphatase GEP4, mitochondrial (GEP4); EC 3.1.3.27
9. PG(14:0/16:1(11Z)) + CDP-DG(16:1(9Z)/18:1(11Z)) => Cytidine monophosphate + CL(14:0/16:1(11Z)/16:1(9Z)/18:1(11Z)) + Hydrogen Ion; catalysed by Cardiolipin synthase (CMP-forming) (CRD1); EC 2.7.8.41
10. CL(14:0/16:1(11Z)/16:1(9Z)/18:1(11Z)) => CL(14:0/16:1(11Z)/16:1(9Z)/18:1(11Z)) (the change is not specified)
11. CL(14:0/16:1(11Z)/16:1(9Z)/18:1(11Z)) => 1-MLCL(0:0/16:0/16:0/16:0); catalysed by lipase Cldp1 (CENPK1137D_3078)
12. 1-MLCL(0:0/16:0/16:0/16:0) => 2-MLCL(16:0/16:0/16:0/0:0)
13. 2-MLCL(16:0/16:0/16:0/0:0) => 2-MLCL(16:0/16:0/16:0/0:0) (the change is not specified)
14. 2-MLCL(16:0/16:0/16:0/0:0) => CL(14:0/16:1(11Z)/16:1(9Z)/18:1(11Z)); catalysed by transacylase Taz1p (CENPK1137D_1833)

Proteins
Glycerol-3-phosphate O-acyltransferase 2 (GPT2, P36148); Glycerol-3-phosphate O-acyltransferase 1 (SCT1, P32784); acyl-CoA:lyso-phospholipid acyltransferase (ALE1, Q08548); Probable 1-acyl-sn-glycerol-3-phosphate acyltransferase (SLC1, P33333); Lipase 4 (TGL4, P36165); Lysophosphatidic acid:oleoyl-CoA acyltransferase 1 (LOA1, Q06508); Lipase 5 (TGL5, Q12043); CDP-diacylglycerol--glycerol-3-phosphate 3-phosphatidyltransferase (PGS1, P25578); Phosphatidate cytidylyltransferase, mitochondrial (TAM41, P53230); Phosphatidylglycerophosphatase GEP4, mitochondrial (GEP4, P38812); Protein UPS1, mitochondrial (UPS1, Q05776); Mitochondrial distribution and morphology protein 34 (MDM34, P53083); Phosphatidate cytidylyltransferase (CDS1, P38221); Mitochondrial distribution and morphology protein 35 (MDM35, O60200); Maintenance of mitochondrial morphology protein 1 (MMM1, P41800); Mitochondrial distribution and morphology protein 10 (MDM10, P18409); Mitochondrial distribution and morphology protein 12 (MDM12, Q92328); Cardiolipin synthase (CMP-forming) (CRD1, Q07560); lipase Cldp1 (CENPK1137D_3078, N1P9W4); transacylase Taz1p (CENPK1137D_1833, N1NWI7)

Metabolites
(2E)-Hexadecenoyl-CoA; 1-MLCL(0:0/16:0/16:0/16:0); 1-palmitoylglycerol 3-phosphate; 2-MLCL(16:0/16:0/16:0/0:0); CDP-DG(14:0/16:1(11Z)); CDP-DG(16:1(9Z)/18:1(11Z)); CL(14:0/16:1(11Z)/16:1(9Z)/18:1(11Z)); Coenzyme A; Cytidine monophosphate; Cytidine triphosphate; Glycerol 3-phosphate; Glycerone phosphate; Hydrogen Ion; NADP; NADPH; PA(14:0/16:1(11Z)); PG(14:0/16:1(11Z)); PGP(14:0/16:1(11Z)); Palmityl-CoA; Phosphate; Pyrophosphate; Water

References
PMID 8196651, PMID 7961476, PMID 15210723, PMID 7476212, PMID 8789261, PMID 9169874, PMID 11544256, PMID 8196765, PMID 24374639, PMID 7608137, PMID 1332308, PMID 8972579, PMID 8203164

Pathway: Cardiolipin Biosynthesis CL(14:0/16:1(11Z)/16:1(9Z)/18:1(11Z)) (SMP0008222, PW009080)